One subsystem of Enterococcus_faecalis_ATCC_19433_SEED_model (Waschina/gapseqEval), a genome-scale metabolic model of Enterococcus faecalis ATCC 19433 = NBRC 100480: 4 reactions and 3 genes.
The model file names no subsystems; reactions are grouped by the subsystem or pathway that their identifiers have in BiGG, VMH, KEGG or MetaCyc, so a group may be only a fragment of its pathway.

- H2O + H+ + Cyromazine ⇌ NH3 + N-Cyclopropylammeline in the cytosol_0. rxn04779 (EC 3.5.4.-), encoded by fig|1169286.3.peg.2106.
- H2O + H+ + N-Cyclopropylammeline ⇌ NH3 + N-Cyclopropylammelide in the cytosol_0. rxn04780 (EC 3.5.4.-), encoded by fig|1169286.3.peg.2106.
- H2O + H+ + N-Cyclopropylammelide ⇌ Cyanuric acid + Cyclopropylamine in the cytosol_0. rxn04781 (EC 3.5.4.-), encoded by fig|1169286.3.peg.2106.
- H2O + Biuret ⇌ NH3 + Allophanate in the cytosol_0. biuret amidohydrolase (EC 3.5.1.84), encoded by fig|1169286.3.peg.2680 or fig|1169286.3.peg.2627.

Genes: fig|1169286.3.peg.2106, fig|1169286.3.peg.2680, fig|1169286.3.peg.2627

Subsystem: Atrazine degradation